Galactose metabolism in Escherichia coli APEC O78
Subsystem of Path2Models BMID000000142814, a genome-scale metabolic model of Escherichia coli APEC O78. It holds 35 reactions and 39 genes.
The model assigns no subsystems; reactions are grouped by the KEGG pathway of their KEGG reaction, so a group may be only a fragment of its pathway. Arrows are two-way because the pipeline did not curate directions.

- alpha-D-glucose 6-phosphate(2-) ⇌ alpha-D-glucose 1-phosphate(2-) in the intracellular. alpha-D-Glucose 1-phosphate 1,6-phosphomutase (EC 5.4.2.10, 5.4.2.2, 5.4.2.5, 5.4.2.6, 5.4.2.8), encoded by APECO78_06985.
- H(+) + diphosphate(3-) + UDP-D-glucose(2-) ⇌ H(+) + UTP (3-) + alpha-D-glucose 1-phosphate(2-) in the intracellular. UTP:alpha-D-glucose-1-phosphate uridylyltransferase (EC 2.7.7.9), encoded by APECO78_10050 or APECO78_13940.
- alpha-D-galactose 1-phosphate(2-) + UDP-D-glucose(2-) ⇌ alpha-D-glucose 1-phosphate(2-) + UDP-alpha-D-galactose in the intracellular. UDP-glucose:alpha-D-galactose-1-phosphate uridylyltransferase (EC 2.7.7.12), encoded by APECO78_07285.
- UDP-D-glucose(2-) ⇌ UDP-alpha-D-galactose in the intracellular. UDP-glucose 4-epimerase (EC 5.1.3.2), encoded by APECO78_07290.
- H(+) + diphosphate(3-) + UDP-alpha-D-galactose ⇌ H(+) + UTP (3-) + alpha-D-galactose 1-phosphate(2-) in the intracellular. UTP:alpha-D-galactose-1-phosphate uridylyltransferase (EC 2.7.7.10), encoded by APECO78_07285.
- H(+) + alpha-D-galactose 1-phosphate(2-) + ADP ⇌ ATP + D-galactopyranose in the intracellular. ATP:D-galactose 1-phosphotransferase (EC 2.7.1.6), encoded by APECO78_07280.
- raffinose + D-galactopyranose ⇌ stachyose + H2O in the intracellular. R03634 (EC 3.2.1.22), encoded by APECO78_01525.
- stachyose + H2O ⇌ beta-D-fructofuranose + manninotriose in the intracellular. Stachyose fructohydrolase (EC 3.2.1.26), encoded by APECO78_15570.
- melibiose + D-galactopyranose ⇌ manninotriose + H2O in the intracellular. R05549 (EC 3.2.1.22), encoded by APECO78_01525.
- sucrose + H2O ⇌ beta-D-fructofuranose + D-glucopyranose in the intracellular. sucrose glucohydrolase (EC 3.2.1.10, 3.2.1.20, 3.2.1.26, 3.2.1.48), encoded by APECO78_00130 or APECO78_05520.
- H2O + raffinose ⇌ melibiose + beta-D-fructofuranose in the intracellular. Raffinose fructohydrolase (EC 3.2.1.26), encoded by APECO78_15570.
- melibiose + H2O ⇌ D-glucopyranose + D-galactopyranose in the intracellular. melibiose galactohydrolase (EC 3.2.1.20, 3.2.1.22), encoded by APECO78_01525.
- H2O + raffinose ⇌ sucrose + D-galactopyranose in the intracellular. Raffinose galactohydrolase (EC 3.2.1.22), encoded by APECO78_01525.
- H2O + 3-beta-D-galactosyl-sn-glycerol ⇌ alditol + D-galactopyranose in the intracellular. Galactosylglycerol galactohydrolase (EC 3.2.1.22), encoded by APECO78_01525.
- H2O + Epimelibiose ⇌ D-mannopyranose + D-galactopyranose in the intracellular. Epimelibiose galactohydrolase (EC 3.2.1.22), encoded by APECO78_01525.
- H2O + 1-O-β-D-glucopyranosyl-D-mannitol ⇌ D-glucitol + D-galactopyranose in the intracellular. Melibiitol galactohydrolase (EC 3.2.1.22), encoded by APECO78_01525.
- H2O + alpha-D-galactosyl-(1->3)-1D-myo-inositol ⇌ myo-inositol + D-galactopyranose in the intracellular. 3-O-alpha-D-Galactosyl-1D-myo-inositol galactohydrolase (EC 3.2.1.22), encoded by APECO78_01525.
- H2O + lactose ⇌ D-galactopyranose + alpha-D-glucose in the intracellular. Lactose galactohydrolase (EC 3.2.1.108, 3.2.1.23), encoded by APECO78_05240 or APECO78_19185 or APECO78_19190.
- H(+) + alpha-D-glucose 6-phosphate(2-) + ADP ⇌ ATP + alpha-D-glucose in the intracellular. ATP:alpha-D-glucose 6-phosphotransferase (EC 2.7.1.1, 2.7.1.2), encoded by APECO78_15705.
- H2O + alpha-D-glucose 6-phosphate(2-) ⇌ phosphate + alpha-D-glucose in the intracellular. alpha-D-Glucose 6-phosphate phosphohydrolase (EC 3.1.3.9), encoded by APECO78_15705.
- H2O + galactan ⇌ galactan + D-galactopyranose in the intracellular. Galactan galactohydrolase (EC 3.2.1.23), encoded by APECO78_05240.
- 2 H(+) + D-tagatose 1,6-bisphosphate + UDP ⇌ UTP (3-) + D-tagatofuranose 6-phosphate(2-) in the intracellular. UTP:D-Tagatose 6-phosphate 1-phosphotransferase (EC 2.7.1.11), encoded by APECO78_00335 or APECO78_12445.
- H(+) + NADH(2-) + D-tagatofuranose 6-phosphate(2-) ⇌ galactitol 1-phosphate + NAD(+) in the intracellular. Galactitol-1-phosphate:NAD oxidoreductase (EC 1.1.1.-, 1.1.1.251), encoded by APECO78_14165.
- 2 H(+) + galactitol 1-phosphate + Protein histidine ⇌ galactitol + Protein N(pi)-phospho-L-histidine in the intracellular. Protein-N(pai)-phosphohistidine:sugar N(pai)-phosphotransferase (EC 2.7.1.69), encoded by APECO78_02620 or APECO78_02630 or APECO78_02635 or APECO78_14170 or APECO78_14175 or APECO78_14180.
- 2 H(+) + Protein histidine + N-acetyl-D-galactosamine 6-phosphate ⇌ N-acetyl-D-galactosamine + Protein N(pi)-phospho-L-histidine in the intracellular. Protein-N(pai)-phosphohistidine:N-Acetyl-D-galactosamine N(pai)-phosphotransferase (EC 2.7.1.69), encoded by APECO78_19500 or APECO78_19505 or APECO78_19510 or APECO78_19515.
- 2 H(+) + D-galactosamine 6-phosphate + Protein histidine ⇌ Protein N(pi)-phospho-L-histidine + D-Chondrosamine in the intracellular. Protein-N(pai)-phosphohistidine:D-Galactosamine N(pai)-phosphotransferase (EC 2.7.1.69), encoded by APECO78_19515 or APECO78_19535 or APECO78_19540 or APECO78_19545.
- H(+) + D-tagatose 1,6-bisphosphate + ADP ⇌ ATP + D-tagatofuranose 6-phosphate(2-) in the intracellular. ATP:D-tagatose-6-phosphate 1-phosphotransferase (EC 2.7.1.11, 2.7.1.144, 2.7.1.145, 2.7.1.56), encoded by APECO78_00335 or APECO78_12445.
- 2 H(+) + D-tagatose 1,6-bisphosphate + CDP ⇌ CTP(3-) + D-tagatofuranose 6-phosphate(2-) in the intracellular. CTP:D-Tagatose 6-phosphate 1-phosphotransferase (EC 2.7.1.11), encoded by APECO78_00335 or APECO78_12445.
- 2 H(+) + D-tagatose 1,6-bisphosphate + IDP ⇌ ITP(3-) + D-tagatofuranose 6-phosphate(2-) in the intracellular. ITP:D-Tagatose 6-phosphate 1-phosphotransferase (EC 2.7.1.11), encoded by APECO78_00335 or APECO78_12445.
- H(+) + H2O + D-galactosamine 6-phosphate ⇌ H(+) + NH4(+) + D-tagatofuranose 6-phosphate(2-) in the intracellular. R08365 (EC 3.5.99.-, 5.3.1.-), encoded by APECO78_19550.
- D-tagatose 1,6-bisphosphate ⇌ D-glyceraldehyde 3-phosphate + glycerone phosphate in the intracellular. D-tagatose 1,6-bisphosphate D-glyceraldehyde-3-phosphate-lyase (glycerone-phosphate-forming) (EC 4.1.2.40), encoded by APECO78_14185 or APECO78_14190 or APECO78_19495 or APECO78_19530.
- pyruvate + D-glyceraldehyde 3-phosphate ⇌ 6-phosphonato-2-dehydro-3-deoxy-D-galactate(3-) in the intracellular. 2-dehydro-3-deoxy-D-galactonate-6-phosphate D-glyceraldehyde-3-phosphate-lyase (pyruvate-forming) (EC 4.1.2.21), encoded by APECO78_22325.
- H(+) + ADP + 6-phosphonato-2-dehydro-3-deoxy-D-galactate(3-) ⇌ 2-dehydro-3-deoxy-D-galactonate + ATP in the intracellular. ATP:2-dehydro-3-deoxy-galactonokinase (EC 2.7.1.58), encoded by APECO78_22330.
- D-galactonate ⇌ 2-dehydro-3-deoxy-D-galactonate + H2O in the intracellular. D-Galactonate hydro-lyase (EC 4.2.1.6), encoded by APECO78_22320.
- H2O + N-acetyl-D-galactosamine 6-phosphate ⇌ acetate + D-galactosamine 6-phosphate in the intracellular. N-acetyl-D-galactosamine 6-phosphate amidohydrolase (EC 3.5.1.25), encoded by APECO78_19520.

Genes: APECO78_06985, APECO78_15705, APECO78_10050, APECO78_13940, APECO78_14165, APECO78_02620, APECO78_02630, APECO78_02635, APECO78_14170, APECO78_14175, APECO78_14180, APECO78_01525, APECO78_00335, APECO78_12445, APECO78_14185, APECO78_14190, APECO78_19495, APECO78_19530, APECO78_22325, APECO78_15570, APECO78_00130, APECO78_05520, APECO78_05240, APECO78_19185, APECO78_19190, APECO78_07290, APECO78_07285, APECO78_07280, APECO78_22330, APECO78_22320, APECO78_19500, APECO78_19505, APECO78_19510, APECO78_19515, APECO78_19520, APECO78_19550, APECO78_19535, APECO78_19540, APECO78_19545